One subsystem of Cup4G11_base (Unsaif/metabolic_modelling_advancements), a genome-scale metabolic model of an organism or community that the file does not name: 9 reactions and 9 genes.
The model file names no subsystems; reactions are grouped by the subsystem or pathway that their identifiers have in BiGG, VMH, KEGG or MetaCyc, so a group may be only a fragment of its pathway.

- Dopamine + H2O + O2 -> 3,4-Dihydroxyphenylacetaldehyde + Hydrogen peroxide + Ammonium in the periplasm. 4-(2-Aminoethyl)-1,2-benzenediol:oxygen oxidoreductase(deaminating)(flavin-containing) (EC 1.4.99.4), no gene assigned.
- Allantoin + H2O -> Allantoate + H+ in the cytosol. Allantoinase (EC 3.5.2.5), encoded by WP_043346701.1 or WP_043351427.1 or WP_043355437.1.
- Cyanate + 3 H+ + Bicarbonate -> 2 CO2 + Ammonium in the cytosol. Cyanate aminohydrolase (EC 4.2.1.104), encoded by WP_043352693.1.
- CO2 + 5,10-Methylenetetrahydrofolate + Nicotinamide adenine dinucleotide - reduced + Ammonium -> Glycine + Nicotinamide adenine dinucleotide + 5,6,7,8-Tetrahydrofolate in the cytosol. GLYCL 2 (EC 2.1.2.10), encoded by WP_043350704.1.
- Nicotinamide adenine dinucleotide - reduced + 2 Nitric oxide + 2 O2 -> H+ + Nicotinamide adenine dinucleotide + 2 Nitrate in the cytosol. Nitric oxide dioxygenase (EC 1.14.12.17), encoded by WP_043351705.1.
- 2 H+ + Nitrate + 2 Reduced ferredoxin -> H2O + Nitrite + 2 Oxidized ferredoxin in the cytosol. Ferredoxin-nitrate reductase (EC 1.7.7.2), encoded by WP_043355851.1.
- Nicotinamide adenine dinucleotide phosphate - reduced + 2 Nitric oxide + 2 O2 -> H+ + Nicotinamide adenine dinucleotide phosphate + 2 Nitrate in the cytosol. Nitric oxide dioxygenase (EC 1.14.12.17), encoded by WP_043351705.1.
- Menaquinol 8 [cytosol] + 2 Nitric oxide [periplasm] -> Menaquinone 8 [cytosol] + H2O [periplasm] + Nitrous oxide [periplasm]. Nitric Oxide reductase (cytochrome b) periplasmic, encoded by WP_043345859.1.
- 2 H+ + H2O + (-)-Ureidoglycolate -> CO2 + Glyoxylate + 2 Ammonium in the cytosol. Ureidoglycolate hydrolase (EC 3.5.3.19), encoded by WP_082055117.1.

Genes: WP_043346701.1, WP_043351427.1, WP_043355437.1, WP_043352693.1, WP_043350704.1, WP_043355851.1, WP_043351705.1, WP_043345859.1, WP_082055117.1

Subsystem: Nitrogen metabolism